Pathway: DNA replication - Plantactinospora sp. BC1
KEGG pathway plab03030
Organism: Plantactinospora sp. BC1 (Prokaryotes > Bacteria > Actinomycetota > Plantactinospora)
Derived from the reference map by orthology, which does not show that the pathway is active here.
Class: Genetic Information Processing > Replication and repair

[Genes]
C6361_12745: hypothetical protein [K02342; EC 2.7.7.7]
C6361_34920: DEDD exnuclease domain-containing protein [K02342; EC 2.7.7.7]
C6361_28155: DNA polymerase III subunit alpha [K02337; EC 2.7.7.7]
C6361_09740: DNA polymerase III subunit gamma and tau [K02343; EC 2.7.7.7]
C6361_19210: DNA polymerase III subunit delta' [K02341; EC 2.7.7.7]
holA (C6361_31715): DNA polymerase III subunit delta [K02340; EC 2.7.7.7]
C6361_17635: DNA polymerase III subunit beta [K02338; EC 2.7.7.7]
C6361_33975: MerR family transcriptional regulator [K02338; EC 2.7.7.7]
C6361_17885: replicative DNA helicase [K02314; EC 5.6.2.3]
C6361_31335: DNA primase [K02316; EC 2.7.7.101]
C6361_17855: single-stranded DNA-binding protein [K03111]
C6361_30825: single-stranded DNA-binding protein [K03111]
C6361_02810: ribonuclease HI [K03469; EC 3.1.26.4]
C6361_33640: bifunctional RNase H/acid phosphatase [K22316; EC 3.1.26.4, 3.1.3.73]
C6361_16320: ribonuclease HII [K03470; EC 3.1.26.4]
C6361_24205: DNA polymerase I [K02335; EC 2.7.7.7]
C6361_25695: DNA ligase (NAD(+)) LigA [K01972; EC 6.5.1.2]
C6361_36225: DNA ligase (NAD(+)) LigA [K01972; EC 6.5.1.2]
